A KEGG organism pathway
Organism: Callithrix jacchus (white-tufted-ear marmoset) (Eukaryotes > Animals > Mammals > Primates)
The steps and any description are KEGG's general ones. This genome's genes are matched to them by orthology.

## Reactions
* Sulfate => Adenylyl sulfate. ATP + Sulfate <=> Diphosphate + Adenylyl sulfate (R00529, EC 2.7.7.4). Catalysed by 3'-phosphoadenosine 5'-phosphosulfate synthase: PAPSS2 (100392480), PAPSS1 (100401467).
* Adenylyl sulfate => 3'-Phosphoadenylyl sulfate. ATP + Adenylyl sulfate <=> ADP + 3'-Phosphoadenylyl sulfate (R00509, EC 2.7.1.25). Catalysed by 3'-phosphoadenosine 5'-phosphosulfate synthase: PAPSS2, PAPSS1.

Name of this pathway: Sulfur cycle - Callithrix jacchus (white-tufted-ear marmoset)
KEGG pathway cjc01320
Class: Pathway map
